Reactions with no subsystem in Lactococcus lactis subsp. lactis Il1403 (part 2 of 2)
Subsystem of KBase model GCF_000006865.1, a genome-scale metabolic model of Lactococcus lactis subsp. lactis Il1403. It holds 245 reactions and 187 genes.

117. isohexadecanoyl-lipoteichoic acid synthesis (n=24), unlinked, D-alanine substituted
   24 ATP + 24 D-Alanine + Isohexadecanoyllipoteichoic acid (n=24), linked, unsubstituted → 24 PPi + 24 AMP + 48 H+ + Isohexadecanoyllipoteichoic acid (n=24), linked, D-alanine substituted  (cytosol)
   Genes: L88729

118. isohexadecanoyl-lipoteichoic acid synthesis (n=24), linked, glucose substituted, EC 2.4.1.52
   24 UDP-glucose + Isohexadecanoyllipoteichoic acid (n=24), linked, unsubstituted ⇌ 24 UDP + Isohexadecanoyllipoteichoic acid (n=24), linked, glucose substituted  (cytosol)
   Genes: L78550 and L76469

119. isohexadecanoyl-lipoteichoic acid synthesis (n=24), linked, N-acetylglucosamine substituted, EC 2.7.8.-
   24 UDP-N-acetylglucosamine + Isohexadecanoyllipoteichoic acid (n=24), linked, unsubstituted ⇌ 24 UDP + Isohexadecanoyllipoteichoic acid (n=24), linked, N-acetyl-D-glucosamine  (cytosol)
   Genes: L35751

120. citrate hydroxymutase, EC 4.2.1.3
   Citrate ⇌ Isocitrate  (cytosol)
   Genes: L68478
   KEGG R01324

121. (S,S)-Butane-2,3-diol:NAD+ oxidoreductase
   NAD + (S,S)-2,3-Butanediol ⇌ NADH + H+ + (S)-Acetoin  (cytosol)
   Genes: L117145

122. DNA replication
   → DNA replication  (cytosol)
   Genes: L0269 and L0282 and L0298 and L0292 and L0307 and L0300 and L102317 and L37667 and L108430 and L182797 and L0302 and L0301 and L0283 and L0275 and L0304 and L0279 and L108989 and L0312 and L0291 and L0280 and L0274 and L0287 and L102491 and L0281 and L0290 and L0311

123. aminopeptidase, EC 3.4.13.18
   H2O + gly-asp-L ⇌ Glycine + L-Aspartate  (cytosol)
   Genes: L883 or L90422

124. Gly-Phe aminopeptidase, EC 3.4.11.2
   H2O + Gly-Phe ⇌ Glycine + L-Phenylalanine  (cytosol)
   Genes: L883 or L90422

125. aminopeptidase, EC 3.4.13.18
   H2O + L-alanylglycine ⇌ Glycine + L-Alanine  (cytosol)
   Genes: L883 or L90422

126. Gly-Try aminopeptidase, EC 3.4.11.2
   H2O + Gly-Tyr ⇌ Glycine + L-Tyrosine  (cytosol)
   Genes: L883 or L90422

127. aminopeptidase, EC 3.4.13.18
   H2O + Gly-Gln ⇌ Glycine + L-Glutamine  (cytosol)
   Genes: L883 or L90422

128. Gly-Cys aminopeptidase, EC 3.4.11.2
   H2O + Gly-Cys ⇌ Glycine + L-Cysteine  (cytosol)
   Genes: L883 or L90422

129. methionyl aminopeptidase
   H2O + gly-glu-L ⇌ L-Glutamate + Glycine  (cytosol)
   Genes: L883 or L90422

130. 10-Formyltetrahydrofolate:L-glutamate ligase (ADP-forming), EC 6.3.2.12, 6.3.2.17
   ATP + L-Glutamate + 10-Formyltetrahydrofolate → ADP + Phosphate + H+ + 10-Formyl-THF-L-glutamate  (cytosol)
   Genes: L0177
   KEGG R01654

131. methionyl aminopeptidase
   H2O + ala-L-glu-L ⇌ L-Glutamate + L-Alanine  (cytosol)
   Genes: L883 or L90422

132. 4-Hydroxy-L-glutamate:2-oxoglutarate aminotransferase, EC 2.6.1.23
   2-Oxoglutarate + 4-Hydroxy-L-glutamate ⇌ L-Glutamate + 4-Hydroxy-2-oxoglutarate  (cytosol)
   Genes: L0098 and L91456
   KEGG R03266

133. methionyl aminopeptidase
   H2O + ala-L-Thr-L ⇌ L-Alanine + L-Threonine  (cytosol)
   Genes: L883 or L90422

134. aminopeptidase, EC 3.4.13.18
   H2O + Ala-Gln ⇌ L-Alanine + L-Glutamine  (cytosol)
   Genes: L883 or L90422

135. aminopeptidase, EC 3.4.13.18
   H2O + ala-L-asp-L ⇌ L-Alanine + L-Aspartate  (cytosol)
   Genes: L883 or L90422

136. aminopeptidase, EC 3.4.13.18
   H2O + Ala-His ⇌ L-Alanine + L-Histidine  (cytosol)
   Genes: L883 or L90422

137. methionyl aminopeptidase
   H2O + H+ + met-L-ala-L ⇌ L-Alanine + L-Methionine  (cytosol)
   Genes: L883 or L90422

138. aminopeptidase, EC 3.4.13.18
   H2O + Gly-Met ⇌ Glycine + L-Methionine  (cytosol)
   Genes: L883 or L90422

139. Gly-Leu aminopeptidase, EC 3.4.11.2
   H2O + Gly-Leu ⇌ Glycine + L-Leucine  (cytosol)
   Genes: L883 or L90422

140. methionyl aminopeptidase
   H2O + gly-asn-L ⇌ Glycine + L-Asparagine  (cytosol)
   Genes: L883 or L90422

141. 2-Acetolactate carboxy-lyase, EC 4.1.1.5
   H+ + ALCTT → CO2 + ACTN  (cytosol)
   Genes: L0321 and L0322
   KEGG R02947

142. NAD kinase (dTTP), EC 2.7.1.23
   NAD + TTP ⇌ NADP + H+ + dTDP  (cytosol)
   Genes: L166614

143. methionyl aminopeptidase
   H2O + gly-pro-L → Glycine + L-Proline  (cytosol)
   Genes: L883 or L90422

144. FACOAL150(anteiso), EC 6.2.1.3
   ATP + CoA + fa4 → PPi + AMP + fa4coa  (cytosol)
   Genes: L24742

145. pyruvate ferredoxin oxidoreductase, EC 1.2.7.1
   CO2 + Acetyl-CoA + H+ + Reducedferredoxin ⇌ CoA + Pyruvate + Oxidizedferredoxin  (cytosol)
   Genes: L29321

146. 2-Acetolactate pyruvate-lyase (carboxylating), EC 2.2.1.6
   TPP + ALCTT ⇌ Pyruvate + 2-Hydroxyethyl-ThPP  (cytosol)
   Genes: (L0078 and L0079) or L210
   KEGG R03050

147. (S)-2-Aceto-2-hydroxybutanoate pyruvate-lyase (carboxylating), EC 2.2.1.6
   2-Oxobutyrate + 2-Hydroxyethyl-ThPP ⇌ TPP + 2-Aceto-2-hydroxybutanoate  (cytosol)
   Genes: L0079 and L0078
   KEGG R04673

148. NCAIR synthetase and NCAIR mutase
   ATP + H2CO3 + AIR → ADP + Phosphate + H+ + 5'-Phosphoribosyl-4-carboxy-5-aminoimidazole  (cytosol)
   Genes: L151330 and L152487

149. 14-methyl-trans-pentadec-2-enoyl-ACP:NAD+ oxidoreductase (A-specific), EC 1.3.1.0
   NADH + H+ + 14-methyl-trans-pentadec-2-enoyl-ACP → NAD + 14-methyl-pentadecanoyl-ACP  (cytosol)
   Genes: L161132

150. Acetyl-CoA:carbon-dioxide ligase (ADP-forming), EC 6.4.1.2
   Acetyl-CoA + Carboxybiotin-carboxyl-carrier protein → Malonyl-CoA + Holo-[carboxylase]  (cytosol)
   Genes: L0180 and L0190
   KEGG R04386

151. 10-methyl-trans-undec-2-enoyl-ACP:NAD+ oxidoreductase (A-specific), EC 1.3.1.0
   NADH + H+ + 10-methyl-trans-undec-2-enoyl-ACP → NAD + 10-methyl-undecanoyl-ACP  (cytosol)
   Genes: L161132

152. 10-methyl-undecanoyl-ACP:malonyl-[acyl-carrier-protein] C-acyltransferase (decarboxylating), EC 2.3.1.0
   Malonyl-acyl-carrierprotein- + 10-methyl-undecanoyl-ACP → CO2 + ACP + 12-methyl-3-oxo-tridecanoyl-ACP  (cytosol)
   Genes: L0182 and L0186

153. 12-methyl-3-oxo-tridecanoyl-ACP:NADP+ oxidoreductase, EC 1.1.1.0
   NADPH + H+ + 12-methyl-3-oxo-tridecanoyl-ACP ⇌ NADP + 12-methyl-3-hydroxy-tridecanoyl-ACP  (cytosol)
   Genes: L27694 and L0185

154. 6-methyl-trans-hept-2-enoyl-ACP:NAD+ oxidoreductase (A-specific), EC 1.3.1.0
   NADH + H+ + 6-methyl-trans-hept-2-enoyl-ACP → NAD + 6-methyl-heptanoyl-ACP  (cytosol)
   Genes: L161132

155. 6-methyl-heptanoyl-ACP:malonyl-[acyl-carrier-protein] C-acyltransferase (decarboxylating), EC 2.3.1.0
   Malonyl-acyl-carrierprotein- + 6-methyl-heptanoyl-ACP → CO2 + ACP + 8-methyl-3-oxo-nonanoyl-ACP  (cytosol)
   Genes: L0182 and L0186

156. 8-methyl-3-oxo-nonanoyl-ACP:NADP+ oxidoreductase, EC 1.1.1.0
   NADPH + H+ + 8-methyl-3-oxo-nonanoyl-ACP ⇌ NADP + 8-methyl-3-hydroxy-nonanoyl-ACP  (cytosol)
   Genes: L0185 and L27694

157. guanylate kinase (GMP:dATP)
   H+ + dATP + GMP ⇌ GDP + dADP  (cytosol)
   Genes: L149828

158. RNA transcription
   → RNA transcription  (cytosol)
   Genes: L6128 and L0137 and L131443 and L0139 and L0125 and L0124 and L0136 and L173813 and L0324 and L0138 and L0326

159. aminopeptidase, EC 3.4.13.18
   H2O + Ala-Leu → L-Alanine + L-Leucine  (cytosol)
   Genes: L883 or L90422

160. isotetradecanoyl-lipoteichoic acid synthesis (n=24), linked, unsubstituted, EC 2.7.8.12
   24 CDPglycerol + Diglucosyl-1,2 diisotetradecanoylglycerol ⇌ 24 CMP + 24 H+ + Isotetradecanoyllipoteichoic acid (n=24), linked, unsubstituted  (cytosol)
   Genes: L143992

161. isotetradecanoyl-lipoteichoic acid synthesis (n=24), unlinked, D-alanine substituted
   24 ATP + 24 D-Alanine + Isotetradecanoyllipoteichoic acid (n=24), linked, unsubstituted → 24 PPi + 24 AMP + 48 H+ + Isotetradecanoyllipoteichoic acid (n=24), linked, D-alanine substituted  (cytosol)
   Genes: L88729

162. isotetradecanoyl-lipoteichoic acid synthesis (n=24), linked, glucose substituted, EC 2.4.1.52
   24 UDP-glucose + Isotetradecanoyllipoteichoic acid (n=24), linked, unsubstituted ⇌ 24 UDP + Isotetradecanoyllipoteichoic acid (n=24), linked, glucose substituted  (cytosol)
   Genes: L78550 and L76469

163. isotetradecanoyl-lipoteichoic acid synthesis (n=24), linked, N-acetylglucosamine substituted, EC 2.7.8.-
   24 UDP-N-acetylglucosamine + Isotetradecanoyllipoteichoic acid (n=24), linked, unsubstituted ⇌ 24 UDP + Isotetradecanoyllipoteichoic acid (n=24), linked, N-acetyl-D-glucosamine  (cytosol)
   Genes: L35751

164. FACOAL170(anteiso), EC 6.2.1.3
   ATP + CoA + fa12 → PPi + AMP + fa12coa  (cytosol)
   Genes: L24742

165. Protein biosynthesis
   → Protein biosynthesis  (cytosol)
   Genes: L0393 and L0422 and L1002 and L0421 and L0385 and L0420 and L0383 and L0352 and L0415 and L00096 and L0395 and L101560 and L0389 and L133770 and L0343 and L0351 and L0400 and L0405 and L0096 and L0390 and L150515 and L0353 and L0348 and L0401 and L0392 and L0404 and L0384 and L0388 and L0355 and L0359 and L0362 and L0357 and L0397 and L0474 and L0350 and L0347 and L0406 and L0419 and L0427 and L0425 and L0410 and L0403 and L0398 and L0342 and L0430 and L0379 and L0382 and L0349 and L0396 and L0380 and L0399 and L153863 and L0381 and L0416 and L0346 and L0473 and L0360 and L0386 and L0387 and L0418 and L0412 and L0358 and L0411 and L0413 and L110165 and L0344 and L0391 and L0417 and L0402 and L0424 and L0354 and L0345 and L0394 and L0409 and L0407 and L0475 and L0423 and L74935 and L0414

166. citrate oxaloacetate-lyase (forming acetate from the pro-S carboxymethyl group of citrate), EC 4.1.3.6
   Citrate ⇌ Acetate + Oxaloacetate  (cytosol)
   Genes: L0040 or L0041 or L0039
   KEGG R00362

167. 2-Acetolactate methylmutase, EC 5.4.99.3
   ALCTT ⇌ 2-Oxo-3-hydroxyisovalerate  (cytosol)
   Genes: L0080
   KEGG R03052

168. 3-Oxooctodecanoyl-ACP:malonyl-[acyl-carrier-protein] C-acyltransferase (decarboxylating), EC 2.3.1.0
   hexadecanoyl-acp + Malonyl-acyl-carrierprotein- → CO2 + ACP + 3-Oxooctodecanoyl-ACP  (cytosol)
   Genes: L0182 and L0186

169. 3-Hydroxyoctodecanoyl-ACP:NADP+ oxidoreductase, EC 1.1.1.0
   NADPH + H+ + 3-Oxooctodecanoyl-ACP ⇌ NADP + 3-Hydroxyoctodecanoyl-ACP  (cytosol)
   Genes: L0185 and L27694

170. rxn04132
   H2O + 5-Hydroxyisourate → CO2 + H+ + (R)-Allantoin  (cytosol)
   KEGG R06063

171. anteisopentadecanoyl-lipoteichoic acid synthesis (n=24), linked, unsubstituted, EC 2.7.8.12
   24 CDPglycerol + Diglucosyl-1,2 dianteisopentadecanoylglycerol ⇌ 24 CMP + 24 H+ + Anteisopentadecanoyllipoteichoic acid (n=24), linked, unsubstituted  (cytosol)
   Genes: L143992

172. anteisopentadecanoyl-lipoteichoic acid synthesis (n=24), linked, N-acetylglucosamine substituted, EC 2.7.8.-
   24 UDP-N-acetylglucosamine + Anteisopentadecanoyllipoteichoic acid (n=24), linked, unsubstituted ⇌ 24 UDP + Anteisopentadecanoyllipoteichoic acid (n=24), linked, N-acetyl-D-glucosamine  (cytosol)
   Genes: L35751

173. anteisopentadecanoyl-lipoteichoic acid synthesis (n=24), linked, glucose substituted, EC 2.4.1.52
   24 UDP-glucose + Anteisopentadecanoyllipoteichoic acid (n=24), linked, unsubstituted ⇌ 24 UDP + Anteisopentadecanoyllipoteichoic acid (n=24), linked, glucose substituted  (cytosol)
   Genes: L78550 and L76469

174. anteisopentadecanoyl-lipoteichoic acid synthesis (n=24), unlinked, D-alanine substituted
   24 ATP + 24 D-Alanine + Anteisopentadecanoyllipoteichoic acid (n=24), linked, unsubstituted → 24 PPi + 24 AMP + 47 H+ + Anteisopentadecanoyllipoteichoic acid (n=24), linked, D-alanine substituted  (cytosol)
   Genes: L88729

175. D-mannose-6-phosphate aldose-ketose-isomerase, EC 5.3.1.8
   D-mannose-6-phosphate ⇌ D-fructose-6-phosphate  (cytosol)
   Genes: L179409
   KEGG R00772

176. ATP:D-fructose 6-phosphotransferase, EC 2.7.1.1, 2.7.1.4
   ATP + D-Fructose ⇌ ADP + H+ + D-fructose-6-phosphate  (cytosol)
   Genes: L117718
   KEGG R00760

177. D-glucose-6-phosphate aldose-ketose-isomerase, EC 5.3.1.9
   D-glucose-6-phosphate ⇌ D-fructose-6-phosphate  (cytosol)
   Genes: L0012
   KEGG R00771

178. FACOAL140(ISO), EC 6.2.1.3
   ATP + CoA + fa1 → PPi + AMP + fa1coa  (cytosol)
   Genes: L24742

179. beta-glucosidase (methyl-alpha-D-glucoside), EC 3.2.1.21
   H2O + alpha-Methyl-D-glucoside ⇌ D-Glucose + Methanol  (cytosol)
   Genes: L89194 and L179659 and L119614

180. D-glucose aldose-ketose-isomerase, EC 5.3.1.5
   D-Glucose ⇌ D-Fructose  (cytosol)
   Genes: L0230
   KEGG R00307

181. beta-glucosidase, EC 3.2.1.21
   H2O + beta-Methylglucoside ⇌ D-Glucose + Methanol  (cytosol)
   Genes: L89194 and L179659 and L119614

182. 4-methyl-trans-pent-2-enoyl-ACP:NAD+ oxidoreductase (A-specific), EC 1.3.1.0
   NADH + H+ + 4-methyl-trans-pent-2-enoyl-ACP → NAD + 4-methyl-pentanoyl-ACP  (cytosol)
   Genes: L161132

183. 4-methyl-pentanoyl-ACP:malonyl-[acyl-carrier-protein] C-acyltransferase (decarboxylating), EC 2.3.1.0
   Malonyl-acyl-carrierprotein- + 4-methyl-pentanoyl-ACP → CO2 + ACP + 6-methyl-3-oxo-heptanoyl-ACP  (cytosol)
   Genes: L0182 and L0186

184. 6-methyl-3-oxo-heptanoyl-ACP:NADP+ oxidoreductase, EC 1.1.1.0
   NADPH + H+ + 6-methyl-3-oxo-heptanoyl-ACP ⇌ NADP + 6-methyl-3-hydroxy-heptanoyl-ACP  (cytosol)
   Genes: L0185 and L27694

185. 12-methyl-trans-tridec-2-enoyl-ACP:NAD+ oxidoreductase (A-specific), EC 1.3.1.0
   NADH + H+ + 12-methyl-trans-tridec-2-enoyl-ACP → NAD + 12-methyl-tridecanoyl-ACP  (cytosol)
   Genes: L161132

186. 12-methyl-tridecanoyl-ACP:malonyl-[acyl-carrier-protein] C-acyltransferase (decarboxylating), EC 2.3.1.0
   Malonyl-acyl-carrierprotein- + 12-methyl-tridecanoyl-ACP → CO2 + ACP + 14-methyl-3-oxo-pentadecanoyl-ACP  (cytosol)
   Genes: L0182 and L0186

187. 14-methyl-3-oxo-pentadecanoyl-ACP:NADP+ oxidoreductase, EC 1.1.1.0
   NADPH + H+ + 14-methyl-3-oxo-pentadecanoyl-ACP ⇌ NADP + 14-methyl-3-hydroxy-pentadecanoyl-ACP  (cytosol)
   Genes: L0185 and L27694

188. Glycerone phosphate phosphohydrolase (alkaline optimum), EC 3.1.3.1, 3.1.3.2
   H2O + Glycerone-phosphate → Phosphate + Glycerone  (cytosol)
   Genes: L119032
   KEGG R01010

189. glycerol-3-phosphate: acyl-coa acyltransferase (16:0), EC 2.3.1.15
   H+ + Glycerol-3-phosphate + Palmitoyl-CoA → CoA + 1-hexadecanoyl-sn-glycerol 3-phosphate  (cytosol)
   Genes: L71174 and L5517

190. palmitoyl-1-acylglycerol-3-phosphate O-acyltransferase, EC 2.3.1.51
   Palmitoyl-CoA + 1-hexadecanoyl-sn-glycerol 3-phosphate → CoA + 1,2-dihexadecanoyl-sn-glycerol 3-phosphate  (cytosol)
   Genes: L114325

191. FACOAL170(ISO), EC 6.2.1.3
   ATP + CoA + fa11 → PPi + AMP + fa11coa  (cytosol)
   Genes: L24742

192. isopentadecanoyl-lipoteichoic acid synthesis (n=24), linked, unsubstituted, EC 2.7.8.12
   24 CDPglycerol + Diglucosyl-1,2 diisopentadecanoylglycerol ⇌ 24 CMP + 24 H+ + Isopentadecanoyllipoteichoic acid (n=24), linked, unsubstituted  (cytosol)
   Genes: L143992

193. isopentadecanoyl-lipoteichoic acid synthesis (n=24), linked, glucose substituted, EC 2.4.1.52
   24 UDP-glucose + Isopentadecanoyllipoteichoic acid (n=24), linked, unsubstituted ⇌ 24 UDP + Isopentadecanoyllipoteichoic acid (n=24), linked, glucose substituted  (cytosol)
   Genes: L78550 and L76469

194. isopentadecanoyl-lipoteichoic acid synthesis (n=24), unlinked, D-alanine substituted
   24 ATP + 24 D-Alanine + Isopentadecanoyllipoteichoic acid (n=24), linked, unsubstituted → 24 PPi + 24 AMP + 48 H+ + Isopentadecanoyllipoteichoic acid (n=24), linked, D-alanine substituted  (cytosol)
   Genes: L88729

195. isopentadecanoyl-lipoteichoic acid synthesis (n=24), linked, N-acetylglucosamine substituted, EC 2.7.8.-
   24 UDP-N-acetylglucosamine + Isopentadecanoyllipoteichoic acid (n=24), linked, unsubstituted ⇌ 24 UDP + Isopentadecanoyllipoteichoic acid (n=24), linked, N-acetyl-D-glucosamine  (cytosol)
   Genes: L35751

196. FACOAL150(ISO), EC 6.2.1.3
   ATP + CoA + fa3 → PPi + AMP + fa3coa  (cytosol)
   Genes: L24742

197. Dihydrolipoamide:NAD+ oxidoreductase, EC 1.8.1.4
   NAD + Dihydrolipoamide ⇌ NADH + H+ + Lipoamide  (cytosol)
   Genes: L0036 or (L122198 and L200079)
   KEGG R01698

198. 6-phospho-beta-D-glucosyl-(1->4)-D-glucose 6-phosphoglucohydrolase, EC 3.2.1.86
   H2O + cellobiose 6-phoshate → D-Glucose + D-glucose-6-phosphate  (cytosol)
   Genes: L22116 and L121426 and L179659 and L32812
   KEGG R00839

199. 8-methyl-trans-non-2-enoyl-ACP:NAD+ oxidoreductase (A-specific), EC 1.3.1.0
   NADH + H+ + 8-methyl-trans-non-2-enoyl-ACP → NAD + 8-methyl-nonanoyl-ACP  (cytosol)
   Genes: L161132

200. 8-methyl-nonanoyl-ACP:malonyl-[acyl-carrier-protein] C-acyltransferase (decarboxylating), EC 2.3.1.0
   Malonyl-acyl-carrierprotein- + 8-methyl-nonanoyl-ACP → CO2 + ACP + 10-methyl-3-oxo-undecanoyl-ACP  (cytosol)
   Genes: L0182 and L0186

201. 10-methyl-3-oxo-undecanoyl-ACP:NADP+ oxidoreductase, EC 1.1.1.0
   NADPH + H+ + 10-methyl-3-oxo-undecanoyl-ACP ⇌ NADP + 10-methyl-3-hydroxy-undecanoyl-ACP  (cytosol)
   Genes: L27694 and L0185

202. myristoyl-lipoteichoic acid synthesis (n=24), linked, unsubstituted, EC 2.7.8.12
   24 CDPglycerol + Diglucosyl-1,2 dimyristoylglycerol ⇌ 24 CMP + 24 H+ + Myristoyllipoteichoic acid (n=24), linked, unsubstituted  (cytosol)
   Genes: L143992

203. myristoyl-lipoteichoic acid synthesis (n=24), unlinked, D-alanine substituted
   24 ATP + 24 D-Alanine + Myristoyllipoteichoic acid (n=24), linked, unsubstituted → 24 PPi + 24 AMP + 50 H+ + Myristoyllipoteichoic acid (n=24), linked, D-alanine substituted  (cytosol)
   Genes: L88729

204. myristoyl-lipoteichoic acid synthesis (n=24), linked, glucose substituted, EC 2.4.1.52
   24 UDP-glucose + Myristoyllipoteichoic acid (n=24), linked, unsubstituted ⇌ 24 UDP + Myristoyllipoteichoic acid (n=24), linked, glucose substituted  (cytosol)
   Genes: L78550 and L76469

205. myristoyl-lipoteichoic acid synthesis (n=24), linked, N-acetylglucosamine substituted, EC 2.7.8.-
   24 UDP-N-acetylglucosamine + Myristoyllipoteichoic acid (n=24), linked, unsubstituted ⇌ 24 UDP + Myristoyllipoteichoic acid (n=24), linked, N-acetyl-D-glucosamine  (cytosol)
   Genes: L35751

206. 1,4-alpha-glucan-branching enzyme
   Phosphate + Glycogen ⇌ Glucose-1-phosphate + glycogen(n-1)  (cytosol)
   Genes: L99884

207. CDP-glycerol:poly(glycerophosphate) glycerophosphotransferase, EC 2.7.8.12
   45 CDPglycerol + N-Acetyl-beta-D-mannosaminyl-1,4-N-acetyl-D- glucosaminyldiphosphoundecaprenol ⇌ 45 CMP + 45 H+ + Prenol-45n teichoic acid  (cytosol)
   Genes: L143992 and L152603

208. Poly(glycerol-phosphate) alpha-glucosyltransferase, EC 2.4.1.52
   45 UDP-glucose + Prenol-45n teichoic acid ⇌ 45 UDP + Prenol-45n teichoic acid-glucose substituted  (cytosol)
   Genes: L78550 and L76469

209. D-alanine-poly(phosphoribitol) ligase, EC 6.1.1.13
   45 ATP + 45 D-Alanine + Prenol-45n teichoic acid → 45 PPi + 45 AMP + 90 H+ + Prenol-45n teichoic acid-alanine substituted  (cytosol)
   Genes: L90005 and L91510 and L88729 and L90287

210. rxn04133
   H2O + 5-Hydroxyisourate → CO2 + H+ + Allantoin  (cytosol)
   KEGG R06064

211. palmitoyl-lipoteichoic acid synthesis (n=24), linked, unsubstituted, EC 2.7.8.12
   24 CDPglycerol + Diglucosyl-1,2 dipalmitoylglycerol ⇌ 24 CMP + 24 H+ + Palmitoyllipoteichoic acid (n=24), linked, unsubstituted  (cytosol)
   Genes: L143992

212. palmitoyl-lipoteichoic acid synthesis (n=24), linked, glucose substituted, EC 2.4.1.52
   24 UDP-glucose + Palmitoyllipoteichoic acid (n=24), linked, unsubstituted ⇌ 24 UDP + Palmitoyllipoteichoic acid (n=24), linked, glucose substituted  (cytosol)
   Genes: L78550 and L76469

213. palmitoyl-lipoteichoic acid synthesis (n=24), linked, N-acetylglucosamine substituted, EC 2.7.8.-
   24 UDP-N-acetylglucosamine + Palmitoyllipoteichoic acid (n=24), linked, unsubstituted ⇌ 24 UDP + Palmitoyllipoteichoic acid (n=24), linked, N-acetyl-D-glucosamine  (cytosol)
   Genes: L35751

214. palmitoyl-lipoteichoic acid synthesis (n=24), unlinked, D-alanine substituted
   24 ATP + 24 D-Alanine + Palmitoyllipoteichoic acid (n=24), linked, unsubstituted → 24 PPi + 24 AMP + 48 H+ + Palmitoyllipoteichoic acid (n=24), linked, D-alanine substituted  (cytosol)
   Genes: L88729

215. Cystathionine L-homocysteine-lyase (deaminating), EC 4.4.1.8
   H2O + Cystathionine → NH3 + Pyruvate + Homocysteine  (cytosol)
   Genes: L15964
   KEGG R01285

216. trans-Octodec-2-enoyl-ACP:NAD+ oxidoreductase (A-specific), EC 1.3.1.0
   NADH + H+ + trans-Octodec-2-enoyl-ACP → NAD + Octodecanoyl-ACP  (cytosol)
   Genes: L161132

217. 2-octaprenylphenol hydroxylase
   O2 + 2 2-Octaprenylphenol → 2 2-Octaprenyl-6-hydroxyphenol  (cytosol)

218. isoheptadecanoyl-UDP-glucosyltransferase (monoglucosyl)
   UDP-glucose + 1,2-Diisoheptadecanoyl-sn-glycerol → UDP + Monoglucosyl-1,2 diisoheptadecanoylglycerol  (cytosol)

219. isoheptadecanoyl-UDP-glucosyltransferase (diglucosyl)
   UDP-glucose + Monoglucosyl-1,2 diisoheptadecanoylglycerol → UDP + Diglucosyl-1,2 diisoheptadecanoylglycerol  (cytosol)

220. isoheptadecanoyl-lipoteichoic acid synthesis (n=24), linked, unsubstituted, EC 2.7.8.12
   24 CDPglycerol + Diglucosyl-1,2 diisoheptadecanoylglycerol ⇌ 24 CMP + 24 H+ + Isoheptadecanoyllipoteichoic acid (n=24), linked, unsubstituted  (cytosol)
   Genes: L143992

221. isoheptadecanoyl-lipoteichoic acid synthesis (n=24), linked, N-acetylglucosamine substituted, EC 2.7.8.-
   24 UDP-N-acetylglucosamine + Isoheptadecanoyllipoteichoic acid (n=24), linked, unsubstituted ⇌ 24 UDP + Isoheptadecanoyllipoteichoic acid (n=24), linked, N-acetyl-D-glucosamine  (cytosol)
   Genes: L35751

222. isoheptadecanoyl-lipoteichoic acid synthesis (n=24), linked, glucose substituted, EC 2.4.1.52
   24 UDP-glucose + Isoheptadecanoyllipoteichoic acid (n=24), linked, unsubstituted ⇌ 24 UDP + Isoheptadecanoyllipoteichoic acid (n=24), linked, glucose substituted  (cytosol)
   Genes: L78550 and L76469

223. isoheptadecanoyl-lipoteichoic acid synthesis (n=24), unlinked, D-alanine substituted
   24 ATP + 24 D-Alanine + Isoheptadecanoyllipoteichoic acid (n=24), linked, unsubstituted → 24 PPi + 24 AMP + 48 H+ + Isoheptadecanoyllipoteichoic acid (n=24), linked, D-alanine substituted  (cytosol)
   Genes: L88729

224. Ethanolamine:oxygen oxidoreductase (deaminating), EC 1.4.3.8
   NH3 + H2O2 + Glycolaldehyde → H2O + O2 + Aminoethanol  (cytosol)
   KEGG R01469

225. 2-octaprenyl-6-methoxyphenol hydroxylase
   O2 + 2-Octaprenyl-6-methoxyphenol → H2O + 2-Octaprenyl-6-methoxy-1,4-benzoquinone  (cytosol)

226. Adenosine 3',5'-bisphosphate 3'-phosphohydrolase, EC 3.1.3.7
   H2O + Adenosine 3-5-bisphosphate → Phosphate + AMP  (cytosol)
   KEGG R00188

227. TECA4S
   H2O + 30 UDP-glucose + 30 UDP-N-acetyl-D-galactosamine → 30 UDP + 30 H+ + 30 UMP + tcam  (cytosol)

228. anteisoheptadecanoyl-UDP-glucosyltransferase (monoglucosyl)
   UDP-glucose + 1,2-Dianteisoheptadecanoyl-sn-glycerol → UDP + Monoglucosyl-1,2 dianteisoheptadecanoylglycerol  (cytosol)

229. anteisoheptadecanoyl-UDP-glucosyltransferase (diglucosyl)
   UDP-glucose + Monoglucosyl-1,2 dianteisoheptadecanoylglycerol → UDP + Diglucosyl-1,2 dianteisoheptadecanoylglycerol  (cytosol)

230. anteisoheptadecanoyl-lipoteichoic acid synthesis (n=24), linked, unsubstituted, EC 2.7.8.12
   24 CDPglycerol + Diglucosyl-1,2 dianteisoheptadecanoylglycerol ⇌ 24 CMP + 24 H+ + Anteisoheptadecanoyllipoteichoic acid (n=24), linked, unsubstituted  (cytosol)
   Genes: L143992

231. anteisoheptadecanoyl-lipoteichoic acid synthesis (n=24), linked, N-acetylglucosamine substituted, EC 2.7.8.-
   24 UDP-N-acetylglucosamine + Anteisoheptadecanoyllipoteichoic acid (n=24), linked, unsubstituted ⇌ 24 UDP + Anteisoheptadecanoyllipoteichoic acid (n=24), linked, N-acetyl-D-glucosamine  (cytosol)
   Genes: L35751

232. anteisoheptadecanoyl-lipoteichoic acid synthesis (n=24), linked, glucose substituted, EC 2.4.1.52
   24 UDP-glucose + Anteisoheptadecanoyllipoteichoic acid (n=24), linked, unsubstituted ⇌ 24 UDP + Anteisoheptadecanoyllipoteichoic acid (n=24), linked, glucose substituted  (cytosol)
   Genes: L78550 and L76469

233. anteisoheptadecanoyl-lipoteichoic acid synthesis (n=24), unlinked, D-alanine substituted
   24 ATP + 24 D-Alanine + Anteisoheptadecanoyllipoteichoic acid (n=24), linked, unsubstituted → 24 PPi + 24 AMP + 48 H+ + Anteisoheptadecanoyllipoteichoic acid (n=24), linked, D-alanine substituted  (cytosol)
   Genes: L88729

234. rxn12008, EC 2.5.1.-
   Isopentenyldiphosphate + all-trans-Heptaprenyl diphosphate → PPi + H+ + Farnesylfarnesylgeraniol  (cytosol)
   KEGG R05611

235. stearoyl-UDP-glucosyltransferase (monoglucosyl)
   UDP-glucose + 1,2-Diacyl-sn-glycerol dioctadecanoyl → UDP + Monoglucosyl-1,2 distearoylglycerol  (cytosol)

236. stearoyl-UDP-glucosyltransferase (diglucosyl)
   UDP-glucose + Monoglucosyl-1,2 distearoylglycerol → UDP + Diglucosyl-1,2 distearoylglycerol  (cytosol)

237. stearoyl-lipoteichoic acid synthesis (n=24), linked, unsubstituted, EC 2.7.8.12
   24 CDPglycerol + Diglucosyl-1,2 distearoylglycerol ⇌ 24 CMP + 24 H+ + Stearoyllipoteichoic acid (n=24), linked, unsubstituted  (cytosol)
   Genes: L143992

238. stearoyl-lipoteichoic acid synthesis (n=24), linked, N-acetylglucosamine substituted, EC 2.7.8.-
   24 UDP-N-acetylglucosamine + Stearoyllipoteichoic acid (n=24), linked, unsubstituted ⇌ 24 UDP + Stearoyllipoteichoic acid (n=24), linked, N-acetyl-D-glucosamine  (cytosol)
   Genes: L35751

239. stearoyl-lipoteichoic acid synthesis (n=24), linked, glucose substituted, EC 2.4.1.52
   24 UDP-glucose + Stearoyllipoteichoic acid (n=24), linked, unsubstituted ⇌ 24 UDP + Stearoyllipoteichoic acid (n=24), linked, glucose substituted  (cytosol)
   Genes: L78550 and L76469

240. stearoyl-lipoteichoic acid synthesis (n=24), unlinked, D-alanine substituted
   24 ATP + 24 D-Alanine + Stearoyllipoteichoic acid (n=24), linked, unsubstituted → 24 PPi + 24 AMP + 48 H+ + Stearoyllipoteichoic acid (n=24), linked, D-alanine substituted  (cytosol)
   Genes: L88729

241. Methyltransferase, EC 2.1.1.-
   S-Adenosyl-L-methionine + Tetrahydropteroyltri-L-glutamate → S-Adenosyl-homocysteine + H+ + 5-Methyltetrahydropteroyltri-L-glutamate  (cytosol)
   Genes: L0100

242. peptide-methionine:thioredoxin-disulfide S-oxidoreductase, EC 1.8.4.12
   H2O + trdox + Peptide-L-methionine ⇌ trdrd + Peptide-L-methionine (R)-S-oxide  (cytosol)
   Genes: L192996
   KEGG R07607

243. hydrogen peroxide reductase (thioredoxin), EC 1.11.1.-
   H2O2 + trdrd → 2 H2O + trdox  (cytosol)
   Genes: L0195

244. S-Adenosyl-L-methionine hydrolase, EC 3.3.1.2
   H+ + 5-Methylthioadenosine + L-Homoserine → H2O + S-Adenosyl-L-methionine  (cytosol)
   KEGG R00175

245. Spermidine synthase
   S-Adenosyl-L-methionine + Putrescine → CO2 + 5-Methylthioadenosine + Spermidine  (cytosol)